Lactobacillus pentosus strain FL0421 (Tjmoutinho/Lactobacillus): Amino sugar and nucleotide sugar metabolism
Organism: Lactiplantibacillus pentosus
16 reactions and 21 genes.
The model file names no subsystems; reactions are grouped by the subsystem or pathway that their identifiers have in BiGG, VMH, KEGG or MetaCyc, so a group may be only a fragment of its pathway.

reaction | equation | compartment | EC | gene rule | PMID
rxn01322_c: N-Acetylneuraminate pyruvate-lyase (N-acetyl-D-mannosamine-forming) | Neu5Ac <-> Pyruvate + N-Acetyl-D-mannosamine | cytosol | 2.7.1.59, 4.1.3.3, 4.2.1.66 | 1589_._8_._peg_._675 or 1589_._8_._peg_._675 | -
rxn01951_c: ATP:N-acyl-D-mannosamine 6-phosphotransferase | ATP + N-Acetyl-D-mannosamine <-> ADP + H+ + N-Acetylmannosamine 6-phosphate | cytosol | 2.7.1.60 | 1589_._8_._peg_._3387 or 1589_._8_._peg_._627 or 1589_._8_._peg_._676 | -
rxn01506_c: N-Acetyl-D-glucosamine 6-phosphate 2-epimerase | N-Acetyl-D-glucosamine 6-phosphate <-> N-Acetylmannosamine 6-phosphate | cytosol | 5.1.3.9 | 1589_._8_._peg_._674 | -
rxn01287_c: ATP:L-arabinose 1-phosphotransferase | ATP + L-Arabinose <-> ADP + H+ + beta-L-Arabinose 1-phosphate | cytosol | 2.7.1.46 | 1589_._8_._peg_._666 | -
rxn02975_c: CDP-3,6-dideoxy-D-glucose 2-epimerase | CDPparatose <-> CDPtyvelose | cytosol | 5.1.3.10 | 1589_._8_._peg_._1762 | -
rxn01484_c: N-Acetyl-D-glucosamine-6-phosphate amidohydrolase | H2O + N-Acetyl-D-glucosamine 6-phosphate <-> Acetate + D-Glucosamine phosphate | cytosol | 3.5.1.25 | 1589_._8_._peg_._2344 | -
rxn00552_c: D-glucosamine-6-phosphate aminohydrolase (ketol isomerizing) | H2O + D-Glucosamine phosphate -> NH3 + D-fructose-6-phosphate | cytosol | 3.5.99.6 | 1589_._8_._peg_._336 | -
rxn01485_c: D-Glucosamine 1-phosphate 1,6-phosphomutase | D-Glucosamine1-phosphate <-> D-Glucosamine phosphate | cytosol | 5.4.2.10 | 1589_._8_._peg_._2082 | -
rxn02285_c: UDP-N-acetylmuramate:NADP+ oxidoreductase | NADP + UDP-MurNAc <-> NADPH + H+ + UDP-N-acetylglucosamine enolpyruvate | cytosol | 1.1.1.158, 1.3.1.98 | 1589_._8_._peg_._2088 | -
rxn00461_c: Phosphoenolpyruvate:UDP-N-acetyl-D-glucosamine 1-carboxyvinyl-transferase | UDP-N-acetylglucosamine + Phosphoenolpyruvate <-> Phosphate + UDP-N-acetylglucosamine enolpyruvate | cytosol | 2.5.1.7 | 1589_._8_._peg_._2481 or 1589_._8_._peg_._80 | -
rxn03638_c: Acetyl-CoA:D-glucosamine-1-phosphate N-acetyltransferase | Acetyl-CoA + D-Glucosamine1-phosphate -> CoA + H+ + N-Acetyl-D-glucosamine1-phosphate | cytosol | 2.3.1.157 | 1589_._8_._peg_._105 and 1589_._8_._peg_._105 | -
rxn00293_c: UTP:N-acetyl-alpha-D-glucosamine-1-phosphate uridylyltransferase | UTP + N-Acetyl-D-glucosamine1-phosphate <-> PPi + UDP-N-acetylglucosamine | cytosol | 2.7.7.23 | (1589_._8_._peg_._105 and 1589_._8_._peg_._105) or 1589_._8_._peg_._552 | -
rxn00292_c: UDP-N-acetyl-D-glucosamine 2-epimerase | H2O + UDP-N-acetylglucosamine -> UDP + N-Acetyl-D-mannosamine | cytosol | 3.2.1.183, 5.1.3.14 | 1589_._8_._peg_._1762 | -
rxn00295_c: UDP-N-acetyl-D-glucosamine 4-epimerase | UDP-N-acetylglucosamine <-> UDP-N-acetyl-D-galactosamine | cytosol | 5.1.3.2, 5.1.3.7 | 1589_._8_._peg_._1192 or 1589_._8_._peg_._1740 or 1589_._8_._peg_._2197 or 1589_._8_._peg_._2927 or 1589_._8_._peg_._777 | -
rxn00297_c: UDP-N-acetyl-D-glucosamine 2-epimerase | UDP-N-acetylglucosamine <-> UDP-N-acetyl-D-mannosamine | cytosol | 5.1.3.14 | 1589_._8_._peg_._1762 | -
rxn01455_c: ATP:D-galacturonate 1-phosphotransferase | ATP + D-Galacturonate <-> ADP + H+ + D-Galacturonate 1-phosphate | cytosol | 2.7.1.44 | 1589_._8_._peg_._1675 | -